iECB_1328 (pascalaldo/bigg_models_data): Inorganic Ion Transport and Metabolism
Organism: an organism or community that the file does not name
117 reactions and 79 genes.
The model file names no subsystems; reactions are grouped by the subsystem or pathway that their identifiers have in BiGG, VMH, KEGG or MetaCyc, so a group may be only a fragment of its pathway.

- silver [cytosol] + H+ [extracellular space] -> silver [extracellular space] + H+ [cytosol]. silver transport out via proton antiport, encoded by ECB_00533 and ECB_00534 and ECB_00535 and ECB_00536.
- 2 Aerobactin + FADH2 -> 2 aerobactin minus Fe3 + FAD + 2 Fe2+ + 2 H+ in the cytosol. aerobactin reductase, no gene assigned.
- aerobactin minus Fe3 [cytosol] + H+ [periplasm] -> aerobactin minus Fe3 [periplasm] + H+ [cytosol]. aerobactin secretion (to periplasm), no gene assigned.
- Fe2+ [cytosol] + H+ [periplasm] -> Fe2+ [periplasm] + H+ [cytosol]. iron (Fe+2) transport out via proton antiport (periplasm), encoded by ECB_03800.
- ATP [cytosol] + Fe2+ [periplasm] + H2O [cytosol] -> ADP [cytosol] + Fe2+ [cytosol] + H+ [cytosol] + Phosphate [cytosol]. iron (II) transport via ABC system (periplasm), encoded by ECB_03261.
- Fe2+ [periplasm] + H+ [periplasm] -> Fe2+ [cytosol] + H+ [cytosol]. iron (II) transport in via proton symport (periplasm), encoded by ECB_02301.
- Fe2+ [periplasm] -> Fe2+ [cytosol]. iron (+2) transport in via permease (no H+), encoded by ECB_02912.
- 4 Fe2+ + 4 H+ + O2 -> 4 Fe3+ + 2 H2O in the periplasm. ferroxidase (EC 1.16.3.1), encoded by ECB_00122.
- ATP [cytosol] + Fe3+ [periplasm] + H2O [cytosol] -> ADP [cytosol] + Fe3+ [cytosol] + H+ [cytosol] + Phosphate [cytosol]. iron (III) transport via ABC system (periplasm to cytoplasm) (EC 3.6.3.30), no gene assigned.
- 2 Aerobactin + Reduced FMN -> 2 aerobactin minus Fe3 + 2 Fe2+ + FMN + 2 H+ in the cytosol. aerobactin reductase, no gene assigned.
- 2 Aerobactin + Reduced riboflavin -> 2 aerobactin minus Fe3 + 2 Fe2+ + 2 H+ + Riboflavin in the cytosol. aerobactin reductase, no gene assigned.
- aerobactin minus Fe3 + Fe3+ -> Aerobactin in the extracellular space. aerobactin Fe-loading reaction (spontaneous), spontaneous (no gene).
- Calcium [cytosol] + H+ [periplasm] -> Calcium [periplasm] + H+ [cytosol]. calcium (Ca+2) transport out via proton antiport (periplasm), encoded by ECB_01194.
- Calcium [cytosol] + Sodium [periplasm] <-> Calcium [periplasm] + Sodium [cytosol]. calcium / sodium antiporter (1:1), encoded by ECB_03061.
- 2 Chloride [periplasm] + H+ [cytosol] -> 2 Chloride [cytosol] + H+ [periplasm]. chloride transport out via proton antiport (2:1) (periplasm), encoded by ECB_00154 or ECB_01561.
- 2 coprogen + FADH2 -> 2 coprogen unloaded (no Fe(III)) + FAD + 2 Fe2+ + 2 H+ in the cytosol. coprogen(Fe(III)) reductase, no gene assigned.
- coprogen unloaded (no Fe(III)) [cytosol] + H+ [periplasm] -> coprogen unloaded (no Fe(III)) [periplasm] + H+ [cytosol]. coprogen unloaded secretion, no gene assigned.
- coprogen unloaded (no Fe(III)) [periplasm] + H+ [periplasm] -> coprogen unloaded (no Fe(III)) [extracellular space] + H+ [cytosol]. coprogen unloaded secretion (extracellular), no gene assigned.
- coprogen unloaded (no Fe(III)) + Fe3+ -> coprogen in the extracellular space. coprogen Fe-loading reaction (spontaneaous), spontaneous (no gene).
- 2 coprogen + Reduced FMN -> 2 coprogen unloaded (no Fe(III)) + 2 Fe2+ + FMN + 2 H+ in the cytosol. coprogen(Fe(III)) reductase, no gene assigned.
- 2 coprogen + Reduced riboflavin -> 2 coprogen unloaded (no Fe(III)) + 2 Fe2+ + 2 H+ + Riboflavin in the cytosol. coprogen(Fe(III)) reductase, no gene assigned.
- ATP [cytosol] + Cu+ [cytosol] + H2O [cytosol] -> ADP [cytosol] + Cu+ [periplasm] + H+ [cytosol] + Phosphate [cytosol]. Copper (Cu +1) ABC transporter (periplasm) (EC 3.6.3.54), encoded by ECB_00435.
- 4 Cu+ + 4 H+ + O2 -> 4 Cu2+ + 2 H2O in the periplasm. Cuprous Oxidase (Cu+1) (EC 1.16.3), encoded by ECB_00122.
- Cu2+ [periplasm] -> Cu2+ [cytosol]. copper transport in via permease (no H+), encoded by ECB_02912.
- ATP [cytosol] + Cu2+ [cytosol] + H2O [cytosol] -> ADP [cytosol] + Cu2+ [periplasm] + H+ [cytosol] + Phosphate [cytosol]. Copper (Cu+2) ABC transporter (periplasm) (EC 3.6.3, 3.6.3.4), encoded by ECB_03318.
- Hydrogen cyanide + Thiosulfate -> H+ + Sulfite + Thiocyanate in the periplasm. Cyanide sulfurtransferase (periplasmic) (EC 2.8.1.1), encoded by ECB_01285.
- Reduced FMN + Isethionic acid + O2 -> FMN + Glycolaldehyde + H2O + H+ + Sulfite in the cytosol. FMNH2-dependent monooxygenase (EC 1.14.14.5), encoded by ECB_00939.
- Reduced FMN + methanesulfonate + O2 -> Formaldehyde + FMN + H2O + H+ + Sulfite in the cytosol. FMNH2-dependent monooxygenase (methanesulfonate) (EC 1.14.14.34, 1.14.14.5, 1.14.14.), encoded by ECB_00939.
- ethanesulfonate + Reduced FMN + O2 -> Acetaldehyde + FMN + H2O + H+ + Sulfite in the cytosol. FMNH2-dependent monooxygenase (ethanesulfonate), encoded by ECB_00939.
- butanesulfonate + Reduced FMN + O2 -> Butanal + FMN + H2O + H+ + Sulfite in the cytosol. FMNH2-dependent monooxygenase (butanesulfonate) (EC 1.14.14.5), encoded by ECB_00939.
- Reduced FMN + O2 + sulfoacetate -> FMN + Glyoxylate + H2O + H+ + Sulfite in the cytosol. FMNH2-dependent monooxygenase (sulfoacetate), encoded by ECB_00939.
- ATP [cytosol] + Fe(III)dicitrate [periplasm] + H2O [cytosol] -> ADP [cytosol] + 2 Citrate [cytosol] + Fe3+ [cytosol] + H+ [cytosol] + Phosphate [cytosol]. iron transport from ferric-dicitrate via ABC system (periplasm), encoded by ECB_04156 and ECB_04155 and ECB_04154 and ECB_04153.
- ATP [cytosol] + ferric 2,3-dihydroxybenzoylserine [periplasm] + H2O [cytosol] -> ADP [cytosol] + ferric 2,3-dihydroxybenzoylserine [cytosol] + H+ [cytosol] + Phosphate [cytosol]. ferric 2,3-dihydroxybenzoylserine transport via ABC system (periplasm), encoded by ECB_00559 and ECB_00555 and ECB_00557 and ECB_00556.
- ferric 2,3-dihydroxybenzoylserine -> 2,3-dihydroxybenzoylserine + Fe3+ in the cytosol. release of Fe(III) from ferric 2,3-dihydroxybenzoylserine, no gene assigned.
- ATP [cytosol] + Fe(III)hydroxamate [periplasm] + H2O [cytosol] -> ADP [cytosol] + Fe(III)hydroxamate [cytosol] + H+ [cytosol] + Phosphate [cytosol]. ferric-dicitrate transport via ABC system (periplasm), encoded by ECB_00152 and ECB_00150 and ECB_00151.
- FADH2 + 2 Fe(III)hydroxamate -> FAD + 2 Fe2+ + 2 Fe(III)hydoxamate, unloaded + 2 H+ in the cytosol. Fe(III)hydroxamate reductase, no gene assigned.
- Fe(III)hydoxamate, unloaded [cytosol] + H+ [periplasm] -> Fe(III)hydoxamate, unloaded [periplasm] + H+ [cytosol]. Fe(III)hydroxamate unloaded secretion, no gene assigned.
- Fe(III)hydoxamate, unloaded [periplasm] + H+ [periplasm] -> Fe(III)hydoxamate, unloaded [extracellular space] + H+ [cytosol]. Fe(III)hydroxamate unloaded secretion (extracellular), no gene assigned.
- Fe3+ + Fe(III)hydoxamate, unloaded -> Fe(III)hydroxamate in the extracellular space. Fe(III) hydroxamate Fe-loading reaction (spontaneaous), spontaneous (no gene).
- 2 Fe(III)hydroxamate + Reduced FMN -> 2 Fe2+ + 2 Fe(III)hydoxamate, unloaded + FMN + 2 H+ in the cytosol. Fe(III)hydroxamate reductase, no gene assigned.
- 2 Fe(III)hydroxamate + Reduced riboflavin -> 2 Fe2+ + 2 Fe(III)hydoxamate, unloaded + 2 H+ + Riboflavin in the cytosol. Fe(III)hydroxamate reductase, no gene assigned.
- ATP [cytosol] + Ferrichrome [periplasm] + H2O [cytosol] -> ADP [cytosol] + Ferrichrome [cytosol] + H+ [cytosol] + Phosphate [cytosol]. ferrichrome transport via ABC system (periplasm) (EC 3.6.3.34), encoded by ECB_00152 and ECB_00150 and ECB_00151.
- FADH2 + 2 Ferrichrome -> FAD + 2 Fe2+ + 2 Ferrichrome minus Fe(III) + 2 H+ in the cytosol. Ferrichrome reductase, no gene assigned.
- Ferrichrome minus Fe(III) [cytosol] + H+ [periplasm] -> Ferrichrome minus Fe(III) [periplasm] + H+ [cytosol]. ferrichrome (minus Fe) secretion (to periplasm), no gene assigned.
- Ferrichrome minus Fe(III) [periplasm] + H+ [periplasm] -> Ferrichrome minus Fe(III) [extracellular space] + H+ [cytosol]. ferrichrome (minus Fe) secretion (to extracellular), no gene assigned.
- Fe3+ + Ferrichrome minus Fe(III) -> Ferrichrome in the extracellular space. ferrichrome Fe(III)-loading reaction (spontaneous), spontaneous (no gene).
- 2 Ferrichrome + Reduced FMN -> 2 Fe2+ + 2 Ferrichrome minus Fe(III) + FMN + 2 H+ in the cytosol. Ferrichrome reductase, no gene assigned.
- 2 Ferrichrome + Reduced riboflavin -> 2 Fe2+ + 2 Ferrichrome minus Fe(III) + 2 H+ + Riboflavin in the cytosol. Ferrichrome reductase, no gene assigned.
- ATP [cytosol] + Fe-enterobactin [periplasm] + H2O [cytosol] -> ADP [cytosol] + Fe-enterobactin [cytosol] + H+ [cytosol] + Phosphate [cytosol]. Fe-enterobactin transport via ABC system (periplasm) (EC 3.6.3.34), encoded by ECB_00559 and ECB_00555 and ECB_00557 and ECB_00556.
- Fe-enterobactin + 3 H2O -> 3 2,3-dihydroxybenzoylserine + Fe3+ + 3 H+ in the cytosol. Enterochelin Esterase (Fe containing), encoded by ECB_00551.
- FADH2 + 2 Fe-enterobactin -> 2 Enterochelin + FAD + 2 Fe2+ + 2 H+ in the cytosol. Fe-enterobactin reduction (Fe(III)-unloading), no gene assigned.
- Enterochelin + 3 H2O -> 3 2,3-dihydroxybenzoylserine + 3 H+ in the cytosol. Enterochelin Esterase (EC 3.1.1), encoded by ECB_00551.
- Enterochelin + H2O -> 2-3-dihydroxybenzoylserine trimer in the cytosol. enterobactin hydrolase, encoded by ECB_00551.
- 2 Fe-enterobactin + Reduced FMN -> 2 Enterochelin + 2 Fe2+ + FMN + 2 H+ in the cytosol. Fe-enterobactin reduction (Fe(III)-unloading), no gene assigned.
- 2 Fe-enterobactin + Reduced riboflavin -> 2 Enterochelin + 2 Fe2+ + 2 H+ + Riboflavin in the cytosol. Fe-enterobactin reduction (Fe(III)-unloading), no gene assigned.
- Enterochelin [periplasm] + H+ [periplasm] -> Enterochelin [extracellular space] + H+ [cytosol]. enterochelin transport (secretion periplasm), encoded by ECB_02907.
- Enterochelin + Fe3+ -> Fe-enterobactin in the extracellular space. enterobactin Fe(III) binding (spontaneous), spontaneous (no gene).
- ATP [cytosol] + ferroxamine [periplasm] + H2O [cytosol] -> ADP [cytosol] + ferroxamine [cytosol] + H+ [cytosol] + Phosphate [cytosol]. ferroxamine transport via ABC system (periplasm), encoded by ECB_00152 and ECB_00150 and ECB_00151.
- FADH2 + 2 ferroxamine -> FAD + 2 Fe2+ + 2 ferroxamine minus Fe(3) + 2 H+ in the cytosol. ferroxamine reductase, encoded by ECB_04244.
- ferroxamine minus Fe(3) [cytosol] + H+ [periplasm] -> ferroxamine minus Fe(3) [periplasm] + H+ [cytosol]. ferroxamine (minus Fe3) secretion (to periplasm), no gene assigned.
- ferroxamine minus Fe(3) [periplasm] + H+ [periplasm] -> ferroxamine minus Fe(3) [extracellular space] + H+ [cytosol]. ferroxamine (minus Fe3) secretion (to extracellular), no gene assigned.
- Fe3+ + ferroxamine minus Fe(3) -> ferroxamine in the extracellular space. ferroxamine Fe3-loading reaction (spontaneous), spontaneous (no gene).
- 2 ferroxamine + Reduced FMN -> 2 Fe2+ + 2 ferroxamine minus Fe(3) + FMN + 2 H+ in the cytosol. ferroxamine reductase, encoded by ECB_04244.
- 2 ferroxamine + Reduced riboflavin -> 2 Fe2+ + 2 ferroxamine minus Fe(3) + 2 H+ + Riboflavin in the cytosol. ferroxamine reductase, encoded by ECB_04244.
- Hydrogen sulfide + 2 O2 -> 2 H+ + Sulfate in the cytosol. Hydrogen sulfide oxidation, no gene assigned.
- ATP [cytosol] + H2O [cytosol] + Hg2+ [cytosol] -> ADP [cytosol] + H+ [cytosol] + Hg2+ [periplasm] + Phosphate [cytosol]. Mercury (Hg+2) ABC transporter (periplasm), encoded by ECB_03318.
- H+ [periplasm] + Hg2+ [cytosol] -> H+ [cytosol] + Hg2+ [periplasm]. mercury (Hg+2) transport out via proton antiport (periplasm), encoded by ECB_03800.
- 2 H+ [cytosol] + magnesium [periplasm] <-> 2 H+ [periplasm] + magnesium [cytosol]. magnesium (Mg+2) transport in/out via proton antiport (periplasm), no gene assigned.
- magnesium [periplasm] -> magnesium [cytosol]. magnesium (+2) transport in via diffusion, encoded by ECB_03692.
- ATP [cytosol] + H2O [cytosol] + magnesium [periplasm] -> ADP [cytosol] + H+ [cytosol] + magnesium [cytosol] + Phosphate [cytosol]. Magnesium (Mg+2) ABC transporter (ubtake, periplasm) (EC 3.6.3.2), encoded by ECB_04110.
- ATP [cytosol] + H2O [cytosol] + Molybdate [periplasm] -> ADP [cytosol] + H+ [cytosol] + Molybdate [cytosol] + Phosphate [cytosol]. molybdate transport via ABC system (periplasm) (EC 3.6.3.29), encoded by (ECB_00716 and ECB_00717 and ECB_00718) or (ECB_02322 and ECB_02324 and ECB_02323 and ECB_03802) or (ECB_02322 and ECB_02325 and ECB_02324 and ECB_02323).
- Nitrous oxide [periplasm] <-> Nitrous oxide [cytosol]. nitrious oxide transport (diffusion), spontaneous (no gene).
- 3 H+ [periplasm] + 2 Sodium [cytosol] -> 3 H+ [cytosol] + 2 Sodium [periplasm]. sodium proton antiporter (H:NA is 1.5) (periplasm), encoded by ECB_01161.
- 2 H+ [periplasm] + Sodium [cytosol] -> 2 H+ [cytosol] + Sodium [periplasm]. sodium proton antiporter (H:NA is 2) (periplasm), encoded by ECB_00018.
- H+ [periplasm] + Sodium [cytosol] -> H+ [cytosol] + Sodium [periplasm]. sodium transport out via proton antiport (cytoplasm to periplasm), encoded by ECB_00809 or ECB_01194.
- Ammonium [periplasm] <-> Ammonium [cytosol]. ammonia reversible transport (periplasm), encoded by ECB_00403 (can also be spontaneous).
- Nitric oxide [periplasm] <-> Nitric oxide [cytosol]. NO transport (diffusion), spontaneous (no gene).
- O2 [periplasm] <-> O2 [cytosol]. o2 transport via diffusion (periplasm), spontaneous (no gene).
- H+ [periplasm] + Phosphate [periplasm] <-> H+ [cytosol] + Phosphate [cytosol]. phosphate reversible transport via symport (periplasm), encoded by ECB_02863.
- ATP [cytosol] + H2O [cytosol] + Phosphate [periplasm] -> ADP [cytosol] + H+ [cytosol] + 2 Phosphate [cytosol]. phosphate transport via ABC system (uptake, periplasm) (EC 3.6.3.27), encoded by ECB_03610 and ECB_03609 and ECB_03611 and ECB_03612.
- 2 H+ [periplasm] + Selenate [periplasm] -> 2 H+ [cytosol] + Selenate [cytosol]. selenate transport via proton symport (periplasm), encoded by ECB_02322 and ECB_02325 and ECB_02324 and ECB_02323.
- Menaquinol 8 + Selenate -> H2O + Menaquinone 8 + selenite in the cytosol. selenate reductase, encoded by ECB_01556 and ECB_01557 and ECB_01558 and ECB_01559.
- 4 Reduced glutathione + 2 H+ + selenite -> Selenodiglutathione + Oxidized glutathione + 3 H2O in the cytosol. selenate glutathione reductase, no gene assigned.
- Selenodiglutathione + H+ + NADPH -> Glutathiolselenolate + Reduced glutathione + NADP+ in the cytosol. selenate glutathione reductase II, no gene assigned.
- Glutathiolselenolate + NADPH -> Reduced glutathione + NADP+ + Selenide in the cytosol. selenate glutathione reductase III, no gene assigned.
- arsenate + 2 Reduced glutathione -> arsenite + Oxidized glutathione + H2O in the cytosol. arsenate reductase (EC 1.20.4.1), encoded by ECB_03352 and ECB_01060.
- H+ [periplasm] + selenite [periplasm] -> H+ [cytosol] + selenite [cytosol]. selenite transport via proton symport (periplasm), encoded by ECB_02322 and ECB_02325 and ECB_02324 and ECB_02323.
- sulfur dioxide [periplasm] <-> sulfur dioxide [cytosol]. SO2 transport via diffusion (periplasm), spontaneous (no gene).
- H+ [periplasm] + Sulfate [periplasm] -> H+ [cytosol] + Sulfate [cytosol]. sulfate transport in via proton symport (periplasm to cytoplasm), encoded by ECB_01181.
- ATP [cytosol] + H2O [cytosol] + Sulfate [periplasm] -> ADP [cytosol] + H+ [cytosol] + Phosphate [cytosol] + Sulfate [cytosol]. sulfate transport via ABC system (periplasm) (EC 3.6.3.25), encoded by (ECB_02322 and ECB_02325 and ECB_02324 and ECB_02323) or (ECB_00716 and ECB_00717 and ECB_00718) or (ECB_02322 and ECB_02324 and ECB_02323 and ECB_03802).
- ATP [cytosol] + H2O [cytosol] + Thiosulfate [periplasm] -> ADP [cytosol] + H+ [cytosol] + Phosphate [cytosol] + Thiosulfate [cytosol]. thiosulfate transport via ABC system (periplasm) (EC 3.6.3.25), encoded by (ECB_02322 and ECB_02325 and ECB_02324 and ECB_02323) or (ECB_02322 and ECB_02324 and ECB_02323 and ECB_03802).
- ATP [cytosol] + H2O [cytosol] + tungstate [periplasm] -> ADP [cytosol] + H+ [cytosol] + Phosphate [cytosol] + tungstate [cytosol]. tungstate transport via ABC system (periplasm) (EC 3.6.3.55), encoded by ECB_00716 and ECB_00717 and ECB_00718.
- ATP [cytosol] + H2O [cytosol] + Salmochelin-S4-Fe-III [periplasm] -> ADP [cytosol] + H+ [cytosol] + Phosphate [cytosol] + Salmochelin-S4-Fe-III [cytosol]. Salmochelin S4 Fe III transport via ABC system periplasm, encoded by ECB_00559 and ECB_00555 and ECB_00557 and ECB_00556.
- Fe3+ + Salmochelin-S4 -> Salmochelin-S4-Fe-III in the extracellular space. Salmochelin S4 Fe III binding spontaneous, spontaneous (no gene).
- Fe3+ + Salmochelin-S2 -> Salmochelin-S2-Fe-III in the extracellular space. Salmochelin s2 Fe III sequestration, spontaneous (no gene).
- ATP [cytosol] + H2O [cytosol] + Salmochelin-S2-Fe-III [periplasm] -> ADP [cytosol] + H+ [cytosol] + Phosphate [cytosol] + Salmochelin-S2-Fe-III [cytosol]. Salmochelin s2 Fe III transport via ABC system periplasm, encoded by ECB_00559 and ECB_00555 and ECB_00557 and ECB_00556.
- ATP [cytosol] + Cadmium [cytosol] + H2O [cytosol] -> ADP [cytosol] + Cadmium [periplasm] + H+ [cytosol] + Phosphate [cytosol]. Cadmium (Cd+2) ABC transporter (periplasm) (EC 3.6.3.3, 3.6.3.46), encoded by ECB_03318.
- Cadmium [periplasm] -> Cadmium [cytosol]. cadmium (+2) transport in via permease (no H+), encoded by ECB_02912.
- Cadmium [cytosol] + H+ [periplasm] -> Cadmium [periplasm] + H+ [cytosol]. cadmium (Cd+2) transport out via proton antiport (periplasm), encoded by ECB_03800 or ECB_00705.
- ATP [cytosol] + Co2+ [cytosol] + H2O [cytosol] -> ADP [cytosol] + Co2+ [periplasm] + H+ [cytosol] + Phosphate [cytosol]. Cobalt (Co+2) ABC transporter (periplasm), encoded by ECB_03318.
- Co2+ [periplasm] -> Co2+ [cytosol]. cobalt transport in via permease (no H+), encoded by ECB_02912 or ECB_03692.
- Co2+ [cytosol] + H+ [periplasm] -> Co2+ [periplasm] + H+ [cytosol]. cobalt (Co+2) transport out via proton antiport (periplasm), encoded by ECB_00705 or ECB_03800.
- ATP [cytosol] + H2O [cytosol] + potassium [periplasm] -> ADP [cytosol] + H+ [cytosol] + potassium [cytosol] + Phosphate [cytosol]. Potassium ABC transporter (periplasm) (EC 3.6.3.10, 3.6.3.12), encoded by ECB_00655 and ECB_00654 and ECB_00653.
- H+ [periplasm] + potassium [cytosol] -> H+ [cytosol] + potassium [periplasm]. potassium transport out via proton antiport (periplasm), encoded by ECB_01194 or ECB_00809 or ECB_03201 or ECB_00051.
- H+ [periplasm] + potassium [periplasm] -> H+ [cytosol] + potassium [cytosol]. potassium transport in via proton symport (periplasm), encoded by (ECB_01268 and ECB_03140 and ECB_03740) or ECB_01224 or (ECB_01268 and ECB_03140 and ECB_01339) or ECB_03631.
- H+ [periplasm] + Mn2+ [cytosol] -> H+ [cytosol] + Mn2+ [periplasm]. manganese (Mn+2) transport out via proton antiport (periplasm), encoded by ECB_03800 or ECB_00705.
- Mn2+ [periplasm] -> Mn2+ [cytosol]. manganese transport in via permease (no H+), encoded by ECB_02912.
- ATP [cytosol] + H2O [cytosol] + nickel [cytosol] -> ADP [cytosol] + H+ [cytosol] + nickel [periplasm] + Phosphate [cytosol]. Nickle (Ni+2) ABC transporter (periplasm) (EC 3.6.3.24), encoded by ECB_03318.
- nickel [periplasm] -> nickel [cytosol]. nickel (+2) transport in via permease (no H+), encoded by ECB_03692.
- H+ [periplasm] + nickel [cytosol] -> H+ [cytosol] + nickel [periplasm]. nickle (Ni+2) transport out via proton antiport (periplasm), encoded by ECB_03800 or ECB_00705.
- ATP [cytosol] + H2O [cytosol] + nickel [periplasm] -> ADP [cytosol] + H+ [cytosol] + nickel [cytosol] + Phosphate [cytosol]. nickel transport via ABC system (uptake, periplasm) (EC 3.6.3.24), encoded by (ECB_03325 and ECB_03326 and ECB_03327 and ECB_03328 and ECB_03329) or ECB_04110.
- H+ [periplasm] + Nitrite [periplasm] <-> H+ [cytosol] + Nitrite [cytosol]. nitrite transport in via proton symport, reversible (periplasm), encoded by ECB_03218 or ECB_01201.
- Nitrite [cytosol] + Nitrate [periplasm] -> Nitrite [periplasm] + Nitrate [cytosol]. nitrate transport in via nitrite antiport (periplasm), encoded by ECB_01201.
- ATP [cytosol] + H2O [cytosol] + Zinc [cytosol] -> ADP [cytosol] + H+ [cytosol] + Phosphate [cytosol] + Zinc [periplasm]. Zinc (Zn+2) ABC transporter, efflux (periplasm) (EC 3.6.3.5), encoded by ECB_03318.
- Zinc [periplasm] -> Zinc [cytosol]. zinc transport in via permease (no H+), encoded by ECB_02912.
- H+ [periplasm] + Zinc [cytosol] -> H+ [cytosol] + Zinc [periplasm]. zinc (Zn+2) transport out via proton antiport (periplasm), encoded by ECB_03800 or ECB_00705.
- ATP [cytosol] + H2O [cytosol] + Zinc [periplasm] -> ADP [cytosol] + H+ [cytosol] + Phosphate [cytosol] + Zinc [cytosol]. zinc (Zn+2) transport via ABC system (periplasm) (EC 3.6.3.5), encoded by ECB_01828 and ECB_01830 and ECB_01829.